One subsystem of sma_target_model_sco_complete (kaist-sbml/gem), a genome-scale metabolic model of an organism or community that the file does not name: 31 reactions and 73 genes.

1. acetolactate synthase, EC 2.2.1.6
   2 Pyruvate + H+ → (S)-2-Acetolactate + CO2  (cytoplasm)
   Genes: (SAP1_RS09630 and SAP1_RS05295 and SAP1_RS36805 and SAP1_RS27630 and SAP1_RS27345 and SAP1_RS10960 and SAP1_RS10705 and SAP1_RS14280 and SAP1_RS14275) or SAP1_RS05295 or SAP1_RS27345 or SAP1_RS14280

2. acetohydroxy acid isomeroreductase
   Nicotinamide adenine dinucleotide phosphate - reduced + H+ + (S)-2-Acetolactate → (R)-2,3-Dihydroxy-3-methylbutanoate + Nicotinamide adenine dinucleotide phosphate  (cytoplasm)
   Genes: SAP1_RS14270

3. dihydroxy-acid dehydratase (2,3-dihydroxy-3-methylbutanoate), EC 4.2.1.9
   (R)-2,3-Dihydroxy-3-methylbutanoate → 3-Methyl-2-oxobutanoate + H2O  (cytoplasm)
   Genes: SAP1_RS32835 or SAP1_RS24425 or SAP1_RS32835 or SAP1_RS24425

4. 2-isopropylmalate synthase, EC 2.3.3.13
   H2O + 3-Methyl-2-oxobutanoate + Acetyl-CoA → H+ + 3-Carboxy-3-hydroxy-4-methylpentanoate + Coenzyme A  (cytoplasm)
   Genes: SAP1_RS28985

5. 2-isopropylmalate hydratase, EC 4.2.1.33
   2-Isopropylmaleate + H2O ⇌ 3-Carboxy-3-hydroxy-4-methylpentanoate  (cytoplasm)
   Genes: SAP1_RS14025 and SAP1_RS14020

6. 2-oxoisovalerate dehydrogenase (acylating; 3-methyl-2-oxobutanoate), EC 1.2.1.25
   Nicotinamide adenine dinucleotide + 3-Methyl-2-oxobutanoate + Coenzyme A → CO2 + Nicotinamide adenine dinucleotide - reduced + Isobutyryl-CoA  (cytoplasm)
   Genes: (SAP1_RS22705 and SAP1_RS22635 and SAP1_RS22700 and SAP1_RS22630) or (SAP1_RS22710 and SAP1_RS22640 and SAP1_RS22705 and SAP1_RS22635 and SAP1_RS22700 and SAP1_RS22630) or (SAP1_RS03860 and SAP1_RS37835 and SAP1_RS22710 and SAP1_RS22640) or SAP1_RS17345 or SAP1_RS31110 or SAP1_RS03860 or SAP1_RS11350

7. acyl-CoA dehydrogenase (Isobutiryl-CoA)
   Flavin adenine dinucleotide oxidized + Isobutyryl-CoA → Flavin adenine dinucleotide reduced + 2-Methylprop-2-enoyl-CoA  (cytoplasm)
   Genes: SAP1_RS35640 or SAP1_RS10125 or SAP1_RS20045 or SAP1_RS04105 or SAP1_RS06840 or SAP1_RS13430 or SAP1_RS27290 or SAP1_RS07235 or SAP1_RS12100 or SAP1_RS33720 or SAP1_RS27315 or SAP1_RS34075 or SAP1_RS34005 or SAP1_RS36710 or SAP1_RS25995

8. 3-hydroxyacyl-CoA dehydratase (3-hydroxyisobutyryl-CoA), EC 4.2.1.17
   H2O + 2-Methylprop-2-enoyl-CoA → (S)-3-Hydroxyisobutyryl-CoA  (cytoplasm)
   Genes: SAP1_RS08920 or SAP1_RS22615 or SAP1_RS34750 or SAP1_RS11750 or SAP1_RS10095 or SAP1_RS14965

9. valine transaminase, EC 2.6.1.42, 2.6.1.6
   L-Valine + 2-Oxoglutarate ⇌ 3-Methyl-2-oxobutanoate + L-Glutamate  (cytoplasm)
   Genes: SAP1_RS35060

10. isoleucine transaminase, EC 2.6.1.42
   2-Oxoglutarate + L-Isoleucine ⇌ (S)-3-Methyl-2-oxopentanoate + L-Glutamate  (cytoplasm)
   Genes: SAP1_RS35060

11. 2-oxoisovalerate dehydrogenase (acylating; 3-methyl-2-oxopentanoate), EC 1.2.1, 1.2.1.25
   Nicotinamide adenine dinucleotide + (S)-3-Methyl-2-oxopentanoate + Coenzyme A → CO2 + 2-Methylbutanoyl-CoA + Nicotinamide adenine dinucleotide - reduced  (cytoplasm)
   Genes: (SAP1_RS22705 and SAP1_RS22635 and SAP1_RS22700 and SAP1_RS22630) or (SAP1_RS22710 and SAP1_RS22640 and SAP1_RS22705 and SAP1_RS22635 and SAP1_RS22700 and SAP1_RS22630) or (SAP1_RS03860 and SAP1_RS37835 and SAP1_RS22710 and SAP1_RS22640) or SAP1_RS17345 or SAP1_RS31110 or SAP1_RS03860 or SAP1_RS11350

12. acyl-CoA dehydrogenase (2-Methyl-butanoyl-CoA), EC 1.3.99.3
   2-Methylbutanoyl-CoA + Flavin adenine dinucleotide oxidized → trans-2-Methylbut-2-enoyl-CoA + Flavin adenine dinucleotide reduced  (cytoplasm)
   Genes: SAP1_RS35640 or SAP1_RS10125 or SAP1_RS20045 or SAP1_RS04105 or SAP1_RS06840 or SAP1_RS13430 or SAP1_RS27290 or SAP1_RS07235 or SAP1_RS12100 or SAP1_RS33720 or SAP1_RS27315 or SAP1_RS34075 or SAP1_RS34005 or SAP1_RS36710 or SAP1_RS25995

13. 2-Methylprop-2-enoyl-CoA (2-Methylbut-2-enoyl-CoA), EC 4.2.1.17
   H2O + trans-2-Methylbut-2-enoyl-CoA → (S)-3-Hydroxy-2-methylbutyryl-CoA  (cytoplasm)
   Genes: SAP1_RS08920 or SAP1_RS22615 or SAP1_RS34750 or SAP1_RS11750 or SAP1_RS10095 or SAP1_RS14965

14. 3-hydroxyacyl-CoA dehydrogenase (2-Methylacetoacetyl-CoA), EC 1.1.1.178, 1.1.1.35
   (S)-3-Hydroxy-2-methylbutyryl-CoA + Nicotinamide adenine dinucleotide ⇌ 2-Methyl-3-acetoacetyl-CoA + H+ + Nicotinamide adenine dinucleotide - reduced  (cytoplasm)
   Genes: SAP1_RS08920 or SAP1_RS22615 or SAP1_RS34750 or SAP1_RS11750 or SAP1_RS10095 or SAP1_RS14965

15. acetyl-CoA C-acetyltransferase
   Coenzyme A + 2-Methyl-3-acetoacetyl-CoA ⇌ Acetyl-CoA + Propanoyl-CoA  (cytoplasm)
   Genes: SAP1_RS08925 or SAP1_RS30200 or SAP1_RS18210 or SAP1_RS11745 or SAP1_RS36190 or SAP1_RS08535 or SAP1_RS14895 or SAP1_RS07410 or SAP1_RS31995 or SAP1_RS30200 or SAP1_RS36190 or SAP1_RS08535 or SAP1_RS14895 or SAP1_RS07410 or SAP1_RS31995

16. leucine transaminase, EC 2.6.1.42, 2.6.1.6, 2.6.1.67
   2-Oxoglutarate + L-Leucine ⇌ 4-Methyl-2-oxopentanoate + L-Glutamate  (cytoplasm)
   Genes: SAP1_RS35060

17. 2-oxoisovalerate dehydrogenase (acylating; 4-methyl-2-oxopentaoate)
   Nicotinamide adenine dinucleotide + 4-Methyl-2-oxopentanoate + Coenzyme A → CO2 + Nicotinamide adenine dinucleotide - reduced + Isovaleryl-CoA  (cytoplasm)
   Genes: (SAP1_RS22705 and SAP1_RS22635 and SAP1_RS22700 and SAP1_RS22630) or (SAP1_RS22710 and SAP1_RS22640 and SAP1_RS22705 and SAP1_RS22635 and SAP1_RS22700 and SAP1_RS22630) or (SAP1_RS03860 and SAP1_RS37835 and SAP1_RS22710 and SAP1_RS22640) or SAP1_RS17345 or SAP1_RS31110 or SAP1_RS03860 or SAP1_RS11350

18. acyl-CoA dehydrogenase (Isovaleryl-CoA)
   Flavin adenine dinucleotide oxidized + Isovaleryl-CoA → 3-Methylbut-2-enoyl-CoA + Flavin adenine dinucleotide reduced  (cytoplasm)
   Genes: SAP1_RS35640 or SAP1_RS10125 or SAP1_RS20045 or SAP1_RS04105 or SAP1_RS06840 or SAP1_RS13430 or SAP1_RS27290 or SAP1_RS07235 or SAP1_RS12100 or SAP1_RS33720 or SAP1_RS27315 or SAP1_RS34075 or SAP1_RS34005 or SAP1_RS36710 or SAP1_RS25995

19. methylcrotonoyl-CoA carboxylase, EC 6.4.1.4
   ATP + 3-Methylbut-2-enoyl-CoA + Bicarbonate → H+ + Phosphate + ADP + 3-Methylglutaconyl-CoA  (cytoplasm)
   Genes: SAP1_RS20055 and SAP1_RS14135 and SAP1_RS17305 and SAP1_RS12080 and SAP1_RS27305 and SAP1_RS20050 and SAP1_RS34505 and SAP1_RS17330 and SAP1_RS27300

20. 3-hydroxyisobutyrate dehydrogenase
   3-Hydroxy-2-methylpropanoate + Nicotinamide adenine dinucleotide ⇌ Nicotinamide adenine dinucleotide - reduced + H+ + (S)-Methylmalonate semialdehyde  (cytoplasm)
   Genes: SAP1_RS08210

21. hydroxymethylglutaryl-CoA lyase, EC 4.1.3.4
   Hydroxymethylglutaryl-CoA → Acetoacetate + Acetyl-CoA  (cytoplasm)
   Genes: SAP1_RS27295

22. 3-oxoacid CoA-transferase (Succinyl-CoA: acetoacetate), EC 2.8.3.5
   Succinyl-CoA + Acetoacetate → Acetoacetyl-CoA + Succinate  (cytoplasm)
   Genes: SAP1_RS09025 and SAP1_RS09020

23. isoleucine dehydrogenase (NAD, irreversible)
   H2O + L-Isoleucine + Nicotinamide adenine dinucleotide → H+ + Ammonium + Nicotinamide adenine dinucleotide - reduced + (S)-3-Methyl-2-oxopentanoate  (cytoplasm)
   Genes: SAP1_RS21420

24. 3-isopropylmalate dehydrogenase, EC 1.1.1.85
   Nicotinamide adenine dinucleotide + 3-Carboxy-2-hydroxy-4-methylpentanoate → 3-Carboxy-4-methyl-2-oxopentanoate + H+ + Nicotinamide adenine dinucleotide - reduced  (cytoplasm)
   Genes: SAP1_RS14210

25. 2-Oxo-4-methyl-3-carboxypentanoate decarboxylation, EC 1.1.1.85
   3-Carboxy-4-methyl-2-oxopentanoate + H+ → 4-Methyl-2-oxopentanoate + CO2  (cytoplasm)
   Genes: none (spontaneous)

26. 3-isopropylmalate dehydratase, EC 4.2.1.33
   3-Carboxy-2-hydroxy-4-methylpentanoate ⇌ 2-Isopropylmaleate + H2O  (cytoplasm)
   Genes: SAP1_RS14025 and SAP1_RS14020

27. L-threonine deaminase, EC 4.3.1.19
   L-Threonine → Ammonium + 2-Oxobutanoate  (cytoplasm)
   Genes: SAP1_RS17150

28. 2-aceto-2-hydroxybutanoate synthase, EC 2.2.1.6
   2-Oxobutanoate + H+ + Pyruvate → (S)-2-Aceto-2-hydroxybutanoate + CO2  (cytoplasm)
   Genes: (SAP1_RS09630 and SAP1_RS05295 and SAP1_RS36805 and SAP1_RS27630 and SAP1_RS27345 and SAP1_RS10960 and SAP1_RS10705 and SAP1_RS14280 and SAP1_RS14275) or SAP1_RS05295 or SAP1_RS27345 or SAP1_RS14280

29. ketol-acid reductoisomerase (2-Aceto-2-hydroxybutanoate)
   (S)-2-Aceto-2-hydroxybutanoate + Nicotinamide adenine dinucleotide phosphate - reduced + H+ → Nicotinamide adenine dinucleotide phosphate + (R)-2,3-Dihydroxy-3-methylpentanoate  (cytoplasm)
   Genes: SAP1_RS14270

30. Dihydroxy-acid dehydratase (2,3-dihydroxy-3-methylpentanoate), EC 4.2.1.9
   (R)-2,3-Dihydroxy-3-methylpentanoate → (S)-3-Methyl-2-oxopentanoate + H2O  (cytoplasm)
   Genes: SAP1_RS32835 or SAP1_RS24425 or SAP1_RS32835 or SAP1_RS24425

31. valine dehydrogenase (NAD, irreversible)
   L-Valine + H2O + Nicotinamide adenine dinucleotide → H+ + Nicotinamide adenine dinucleotide - reduced + Ammonium + 3-Methyl-2-oxobutanoate  (cytoplasm)
   Genes: SAP1_RS21420

Genes: SAP1_RS08925, SAP1_RS30200, SAP1_RS18210, SAP1_RS11745, SAP1_RS36190, SAP1_RS08535, SAP1_RS14895, SAP1_RS07410, SAP1_RS31995, SAP1_RS09630, SAP1_RS05295, SAP1_RS36805, SAP1_RS27630, SAP1_RS27345, SAP1_RS10960, SAP1_RS10705, SAP1_RS14280, SAP1_RS14275, SAP1_RS35640, SAP1_RS10125, SAP1_RS20045, SAP1_RS04105, SAP1_RS06840, SAP1_RS13430, SAP1_RS27290, SAP1_RS07235, SAP1_RS12100, SAP1_RS33720, SAP1_RS27315, SAP1_RS34075, SAP1_RS34005, SAP1_RS36710, SAP1_RS25995, SAP1_RS32835, SAP1_RS24425, SAP1_RS08920, SAP1_RS22615, SAP1_RS34750, SAP1_RS11750, SAP1_RS10095, SAP1_RS14965, SAP1_RS08210, SAP1_RS27295, SAP1_RS21420, SAP1_RS35060, SAP1_RS14210, SAP1_RS14025, SAP1_RS14020, SAP1_RS28985, SAP1_RS14270, SAP1_RS20055, SAP1_RS14135, SAP1_RS17305, SAP1_RS12080, SAP1_RS27305, SAP1_RS20050, SAP1_RS34505, SAP1_RS17330, SAP1_RS27300, SAP1_RS09025, SAP1_RS09020, SAP1_RS22705, SAP1_RS22635, SAP1_RS22700, SAP1_RS22630, SAP1_RS22710, SAP1_RS22640, SAP1_RS03860, SAP1_RS37835, SAP1_RS17345, SAP1_RS31110, SAP1_RS11350, SAP1_RS17150

Subsystem: Valine, Leucine, and Isoleucine Metabolism